One subsystem of Generated by homology with MetaCyc database (JunGeng/Microbiota-D3), a genome-scale metabolic model of Roseburia intestinalis: 9 reactions and 12 genes.

- 2-phospho-D-glycerate <=> 3-phospho-D-glycerate in the system. 2,3-bisphosphoglycerate-independent phosphoglycerate mutase;2,3-bisphosphoglycerate-dependent phosphoglycerate mutase;cofactor-independent phosphoglycerate mutase (EC 5.4.2.12), encoded by WP_006858103.1 or WP_044998902.1.
- ATP + 3-phospho-D-glycerate <=> ADP + 3-phospho-D-glyceroyl-phosphate in the system. phosphoglycerate kinase;3-phosphoglycerate kinase (EC 2.7.2.3), encoded by WP_006858105.1.
- D-glyceraldehyde 3-phosphate + NAD+ + phosphate <=> 3-phospho-D-glyceroyl-phosphate + NADH + H+ in the system. glyceraldehyde-3-phosphate dehydrogenase;NAD-dependent glyceraldehyde-3-phosphate dehydrogenase;NAD+-dependent glyceraldehyde-3-phosphate dehydrogenase;glyceraldehyde 3-phosphate dehydrogenase (EC 1.2.1.12), encoded by WP_006858106.1.
- 2-phospho-D-glycerate <=> phosphoenolpyruvate + H2O in the system. enolase;phosphoglycerate enolase;phosphopyruvate hydratase (EC 4.2.1.11), encoded by WP_006858132.1 or WP_015560170.1.
- ADP + phosphoenolpyruvate + H+ => ATP + pyruvate in the system. pyruvate kinase (EC 2.7.1.40), encoded by WP_006858213.1.
- D-glucose-6-phosphate <=> beta-D-fructofuranose 6-phosphate in the system. phosphohexose isomerase;phosphoglucose isomerase;glucose-6-phosphate isomerase;Glucose-6-phosphate isomerase;glucose 6-phosphate isomerase (EC 5.3.1.9), encoded by WP_044999084.1.
- ATP + beta-D-fructofuranose 6-phosphate => ADP + beta-D-fructose 1,6-bisphosphate + H+ in the system. 6-phosphofructokinase;6-phosphofructose kinase (EC 2.7.1.11), encoded by WP_006855573.1 or WP_015561561.1.
- beta-D-fructose 1,6-bisphosphate <=> glycerone phosphate + D-glyceraldehyde 3-phosphate in the system. fructose-bisphosphate aldolase;fructose-1,6-bisphosphate aldolase;D-fructose-1,6-bisphosphate D-glyceraldehyde-3-phosphate-lyase (glycerone-phosphate-forming);fructose bisphosphate aldolase;D-fructose 1,6-bisphosphate aldolase (EC 4.1.2.13), encoded by WP_006855227.1.
- D-glyceraldehyde 3-phosphate <=> glycerone phosphate in the system. triose phosphate isomerase;D-glyceraldehyde-3-phosphate aldose-ketose-isomerase;triosephosphate isomerase;triose-phosphate isomerase (EC 5.3.1.1), encoded by WP_006858104.1.

Genes: WP_006858106.1, WP_006855227.1, WP_006855573.1, WP_015561561.1, WP_006858103.1, WP_044998902.1, WP_006858132.1, WP_015560170.1, WP_006858104.1, WP_006858105.1, WP_044999084.1, WP_006858213.1

Subsystem: glycolysis I (from glucose 6-phosphate)